Lysine biosynthesis in Alkaliphilus oremlandii (strain OhILAs)
Subsystem of Path2Models BMID000000140821, a genome-scale metabolic model of Alkaliphilus oremlandii (strain OhILAs). It holds 13 reactions and 22 genes.
The model assigns no subsystems; reactions are grouped by the KEGG pathway of their KEGG reaction, so a group may be only a fragment of its pathway. Arrows are two-way because the pipeline did not curate directions.

1. ATP:L-aspartate 4-phosphotransferase (MNXR861_i), EC 2.7.2.4
   ATP + L-aspartate(1-) ⇌ 4-phosphonato-L-aspartic acid(2-) + ADP  (intracellular)
   Genes: Clos_0545 or MetaCyc_GHBG_563_MONOMER

2. L-Aspartate-4-semialdehyde:NADP+ oxidoreductase (phosphorylating) (MNXR832_i), EC 1.2.1.11
   H(+) + 4-phosphonato-L-aspartic acid(2-) + NADPH ⇌ L-aspartate 4-semialdehyde + NADP(+) + phosphate  (intracellular)
   Genes: Clos_1162 or MetaCyc_GHBG_1188_MONOMER

3. L-Homoserine:NAD+ oxidoreductase (MNXR3044_i), EC 1.1.1.3
   H(+) + NADH(2-) + L-aspartate 4-semialdehyde ⇌ L-homoserine zwitterion + NAD(+)  (intracellular)
   Genes: Clos_2186

4. L-homoserine:NADP+ oxidoreductase (MNXR3045_i), EC 1.1.1.3
   H(+) + L-aspartate 4-semialdehyde + NADPH ⇌ L-homoserine zwitterion + NADP(+)  (intracellular)
   Genes: Clos_2186 or MetaCyc_GHBG_2247_MONOMER

5. 2,3,4,5-Tetrahydrodipicolinate:NADP+ oxidoreductase (MNXR1556_i), EC 1.3.1.26
   H(+) + NADPH + (S)-2,3-dihydrodipicolinate ⇌ (S)-2,3,4,5-tetrahydrodipicolinate(2-) + NADP(+)  (intracellular)
   Genes: Clos_1164 or Clos_1699

6. LL-2,6-diaminoheptanedioate:2-oxoglutarate aminotransferase (MNXR33992_i), EC 2.6.1.83
   H(+) + H2O + (S)-2,3,4,5-tetrahydrodipicolinate(2-) + L-glutamate ⇌ 2-oxoglutarate + (2S,6S)-2,6-diaminopimelic acid dizwitterion  (intracellular)
   Genes: Clos_2023

7. LL-2,6-Diaminoheptanedioate 2-epimerase (MNXR1432_i), EC 5.1.1.7
   (2S,6S)-2,6-diaminopimelic acid dizwitterion ⇌ meso-2,6-diaminopimelic acid dizwitterion  (intracellular)
   Genes: Clos_1420 or MetaCyc_GHBG_1450_MONOMER

8. UDP-N-acetylmuramoyl-L-alanyl-D-glutamate:(L)-meso-2,6-diaminoheptanedioate gamma-ligase (ADP-forming) (MNXR5186_i), EC 6.3.2.13
   H(+) + UDP-N-acetylmuramoyl-L-alanyl-D-gamma-glutamyl-meso-2,6-diaminoheptanedioate(4-) + ADP + phosphate ⇌ ATP + meso-2,6-diaminopimelic acid dizwitterion + UDP-N-acetylmuramoyl-L-alanyl-D-glutamate(4-)  (intracellular)
   Genes: Clos_0298 or Clos_1374 or Clos_2017 or MetaCyc_GHBG_313_MONOMER or MetaCyc_GHBG_1404_MONOMER or MetaCyc_GHBG_2078_MONOMER

9. L-2-aminoadipate:2-oxoglutarate aminotransferase (MNXR30562_i), EC 2.6.1.39
   2-oxoglutarate + L-2-aminoadipate ⇌ 2-oxoadipate(2-) + L-glutamate  (intracellular)
   Genes: Clos_0025

10. 2,3,4,5-Tetrahydrodipicolinate:NAD+ oxidoreductase (MNXR15595_i), EC 1.3.1.26
   H(+) + NADH(2-) + (S)-2,3-dihydrodipicolinate ⇌ (S)-2,3,4,5-tetrahydrodipicolinate(2-) + NAD(+)  (intracellular)
   Genes: Clos_1164 or Clos_1699

11. R04336 (MNXR15641_i), EC 3.5.99.-
   H(+) + H2O + (S)-2,3,4,5-tetrahydrodipicolinate(2-) ⇌ (S)-2-amino-6-oxopimelate  (intracellular)

12. L-aspartate-4-semialdehyde hydro-lyase [adding pyruvate and cyclizing; (2S,4S)-4-hydroxy-2,3,4,5-tetrahydrodipicolinate-forming] (MNXR61396_i), EC 4.3.3.-, 4.3.3.7
   pyruvate + L-aspartate 4-semialdehyde ⇌ H(+) + H2O + (4S)-4-hydroxy-2,3,4,5-tetrahydro-(2S)-dipicolinate  (intracellular)
   Genes: Clos_1163 or MetaCyc_GHBG_1189_MONOMER

13. UDP-N-acetylmuramoyl-L-alanyl-D-glutamyl-meso-2,6-diaminoheptanedioate:D-alanyl-D-alanine ligase(ADP-forming) (MNXR5251_i), EC 6.3.2.10, 6.3.2.15
   H(+) + UDP-N-acetylmuramoyl-L-alanyl-D-glutamyl-6-carboxy-L-lysyl-D-alanyl-D-alanine + ADP + phosphate ⇌ UDP-N-acetylmuramoyl-L-alanyl-D-gamma-glutamyl-meso-2,6-diaminoheptanedioate(4-) + ATP + D-alanyl-D-alanine  (intracellular)
   Genes: Clos_1375 or MetaCyc_GHBG_1405_MONOMER